Glutamate Metabolism in an organism or community that the file does not name
Subsystem of 167 (SBRG/bigg_models), a genome-scale metabolic model of an organism or community that the file does not name. It holds 6 reactions and 10 genes.

1. Glutaminase, EC 1.4.1.13, 1.4.7.1, 3.5.1.2
   H2O + L-Glutamine → Ammonium + L-Glutamate  (periplasm)
   Genes: UMNK88_3654

2. Glutamine synthetase, EC 6.3.1.2
   L-Glutamate + Ammonium + ATP → Phosphate + ADP + H+ + L-Glutamine  (cytosol)
   Genes: UMNK88_4703 or UMNK88_1630

3. Glutaminase, EC 1.4.1.13, 1.4.7.1, 3.5.1.2
   H2O + L-Glutamine → L-Glutamate + Ammonium  (cytosol)
   Genes: UMNK88_2282 or UMNK88_538 or UMNK88_1944

4. Glutamate Decarboxylase, EC 4.1.1.15
   H+ + L-Glutamate → 4-Aminobutanoate + CO2  (cytosol)
   Genes: UMNK88_1898 or UMNK88_1898

5. Glutamate dehydrogenase (NADP), EC 1.4.1.13, 1.4.1.3, 1.4.1.4
   L-Glutamate + H2O + NADP+ ⇌ NADPH + Ammonium + H+ + 2-Oxoglutarate  (cytosol)
   Genes: UMNK88_2226

6. Glutamate synthase (NADPH), EC 1.4.1.13
   NADPH + L-Glutamine + H+ + 2-Oxoglutarate → 2 L-Glutamate + NADP+  (cytosol)
   Genes: UMNK88_3974 and UMNK88_3975

Genes: UMNK88_4703, UMNK88_1630, UMNK88_1898, UMNK88_2226, UMNK88_2282, UMNK88_538, UMNK88_1944, UMNK88_3654, UMNK88_3974, UMNK88_3975